AGORA2 Enterococcus faecalis Merz96: Purine catabolism
Organism: Enterococcus faecalis Merz96
23 reactions and 34 genes.

- 5-amino-1-(5-phospho-D-ribosyl)imidazole-4-carboxylate + proton → 5-amino-1-(5-phospho-D-ribosyl)imidazole + Carbon dioxide in the cytosol. 5aizc decarboxylase (EC 4.1.1.21), encoded by (EFGG_RS17315 and (EFGG_RS15465 or EFGG_RS17320)) or (EFGG_RS17320 or EFGG_RS15465) or EFGG_RS17315 or WP_002355450.1.
- 5-Hydroxyisourate + Water ⇌ 5-Hydroxy-2-oxo-4-ureido-2,5-dihydro-1H-imidazole-5-carboxylate + proton in the cytosol. 5-Hydroxyisourate amidohydrolase, encoded by EFGG_RS17645 or WP_002357412.1.
- 5-Hydroxy-2-oxo-4-ureido-2,5-dihydro-1H-imidazole-5-carboxylate + proton → Allantoin + Carbon dioxide in the cytosol. 2-oxo-4-hydroxy-4-carboxy-5-ureidoimidazoline decarboxylase (EC 4.1.1.97), encoded by WP_002368266.1.
- Allantoin + Water → allantoate + proton in the cytosol. allantoinase (EC 3.5.2.5), encoded by EFGG_RS10660.
- Adenosine + Water + proton → Inosine + Ammonium in the cytosol. Adenosine Deaminase (EC 3.5.4.4), encoded by EFGG_RS12345 or WP_002368573.1.
- Inosine + hydrogenphosphate ⇌ Hypoxanthine + alpha-D-Ribose 1-phosphate in the cytosol. Purine-Nucleoside Phosphorylase (Inosine) (EC 2.4.2.1, 2.4.2.15), encoded by (EFGG_RS12280 or EFGG_RS12285) or (WP_002356180.1 or WP_002359338.1).
- Deoxyinosine + hydrogenphosphate ⇌ 2-Deoxy-D-ribose 1-phosphate + Hypoxanthine in the cytosol. Purine-Nucleoside Phosphorylase (Deoxyinosine) (EC 2.4.2.1, 2.4.2.4), encoded by (EFGG_RS12285 or EFGG_RS12280) or (WP_002359338.1 or WP_002356180.1).
- 2-deoxyadenosine + hydrogenphosphate ⇌ 2-Deoxy-D-ribose 1-phosphate + Adenine in the cytosol. Purine-Nucleoside Phosphorylase (Deoxyadenosine) (EC 2.4.2.1), encoded by (EFGG_RS12285 or EFGG_RS12280) or (WP_002356180.1 or WP_002359338.1).
- Deoxyguanosine + hydrogenphosphate ⇌ 2-Deoxy-D-ribose 1-phosphate + Guanine in the cytosol. Purine-Nucleoside Phosphorylase (Deoxyguanosine) (EC 2.4.2.1, 2.4.2.4), encoded by (EFGG_RS12280 or EFGG_RS12285) or (WP_002356180.1 or WP_002359338.1).
- Guanine + Water + proton → Ammonium + Xanthine in the cytosol. Guanine Deaminase (EC 3.5.4.3), encoded by WP_002367060.1 or (EFGG_RS12345 or WP_002368573.1).
- Water + Xanthine ⇌ 5-Ureido-4-imidazole carboxylate + proton in the cytosol. Xanthine hydrolysis, encoded by EFGG_RS09970 or EFGG_RS10590.
- 5-Ureido-4-imidazole carboxylate + Water + 2 proton ⇌ 4-Amino-5-imidazolecarboxylic acid + Carbon dioxide + Ammonium in the cytosol. 5-Ureido-4-imidazole carboxylate hydrolase, encoded by EFGG_RS08260 or WP_002368030.1 or EFGG_RS0105730 or WP_002390511.1.
- 5-Phospho-alpha-D-ribose 1-diphosphate + Xanthine → Diphosphate + Xanthosine 5-phosphate in the cytosol. xanthine phosphoribosyltransferase (EC 2.4.2.22, 2.4.2.8), encoded by (WP_002356260.1 or EFGG_RS11920) or (EFGG_RS15450 or WP_002356804.1).
- Water + Nicotinamide adenine dinucleotide + Xanthine → proton + Nicotinamide adenine dinucleotide - reduced + Urate in the cytosol. Xanthine:NAD+ Oxidoreductase (EC 1.17.1.4), encoded by unknown gene and EFGG_RS14730 and EFGG_RS14730.
- hydrogenphosphate + Urate-3-ribonucleoside ⇌ alpha-D-Ribose 1-phosphate + Urate in the cytosol. Urate-3-ribonucleoside:orthophosphate D-ribosyltransferase, encoded by EFGG_RS12335 or WP_002368572.1.
- Nebularine + hydrogenphosphate ⇌ Purine + alpha-D-Ribose 1-phosphate in the cytosol. Purine nucleoside:orthophosphate ribosyltransferase, encoded by WP_002356180.1 or WP_002359338.1.
- Guanosine + hydrogenphosphate ⇌ Guanine + alpha-D-Ribose 1-phosphate in the cytosol. Purine-Nucleoside Phosphorylase (Guanosine) (EC 2.4.2.1, 2.4.2.15), encoded by (EFGG_RS12280 or EFGG_RS12285) or (WP_002356180.1 or WP_002359338.1).
- Adenosine + Water → Adenine + D-ribose in the cytosol. adenosine hydrolase (EC 3.2.2.8), encoded by EFGG_RS16700 or WP_002368899.1.
- N-Formimidoylglycine ⇌ 4-Imidazolone + Water + proton in the cytosol. N-Formiminoglycine hydroxylase, encoded by EFGG_RS09970 or EFGG_RS10590.
- Water + IMP → Inosine + hydrogenphosphate in the cytosol. 5-Nucleotidase (IMP) (EC 3.1.3.5, 3.1.3.99), encoded by WP_002386325.1 or EFGG_RS12630 or WP_025186759.1.
- Water + Ureidoglycine ⇌ Ammonium + (-)-Ureidoglycolate in the cytosol. Ureidoglycine aminohydrolase (EC 3.5.3.26), encoded by EFGG_RS08260 or EFGG_RS0105730 or WP_002390511.1 or WP_002368030.1.
- Nicotinamide adenine dinucleotide + (-)-Ureidoglycolate → proton + Nicotinamide adenine dinucleotide - reduced + Oxalureate in the cytosol. ureidoglycolate dehydrogenase (EC 1.1.1.154), encoded by WP_024041698.1 or WP_024041698.1.
- Nicotinamide adenine dinucleotide phosphate + (-)-Ureidoglycolate ⇌ proton + Nicotinamide adenine dinucleotide phosphate - reduced + Oxalureate in the cytosol. (S)-urdglyc[c]:nad[c]P+ oxidoreductase (EC 1.1.1.154), encoded by WP_024041698.1 or WP_024041698.1.